# Carbon fixation in photosynthetic organisms - Pseudomonas fluorescens Pf0-1
KEGG pathway pfo00710
Organism: Pseudomonas fluorescens Pf0-1 (Prokaryotes > Bacteria > other Gammaproteobacteria > Pseudomonas)
Derived from the reference map by orthology, which does not show that the pathway is active here.
Class: Metabolism > Energy metabolism

Reductive pentose phosphate cycle (Calvin cycle) (module M00165, partly present):
Step 1: CO2 + D-Ribulose 1,5-bisphosphate => 3-Phospho-D-glycerate. Reaction R00024. No gene is listed for this step.
Step 2: 3-Phospho-D-glycerate => 3-Phospho-D-glyceroyl phosphate. ATP + 3-Phospho-D-glycerate <=> ADP + 3-Phospho-D-glyceroyl phosphate (R01512, EC 2.7.2.3). Catalysed by phosphoglycerate kinase: pgk (Pfl01_5265).
Step 3: 3-Phospho-D-glyceroyl phosphate => D-Glyceraldehyde 3-phosphate. D-Glyceraldehyde 3-phosphate + Orthophosphate + NAD+ <=> 3-Phospho-D-glyceroyl phosphate + NADH + H+ (R01061, EC 1.2.1.12). Catalysed by glyceraldehyde 3-phosphate dehydrogenase (phosphorylating): Pfl01_3865, gapA (Pfl01_4376).
Step 4: D-Glyceraldehyde 3-phosphate <=> Glycerone phosphate (R01015, EC 5.3.1.1). Catalysed by triosephosphate isomerase (TIM): tpiA (Pfl01_0775).
Step 5: D-Glyceraldehyde 3-phosphate + Glycerone phosphate => D-Fructose 1,6-bisphosphate. D-Fructose 1,6-bisphosphate <=> Glycerone phosphate + D-Glyceraldehyde 3-phosphate (R01068, EC 4.1.2.13). Catalysed by fructose-bisphosphate aldolase, class II: fba (Pfl01_5262), Pfl01_5259.
Step 6: D-Fructose 1,6-bisphosphate => D-Fructose 6-phosphate. D-Fructose 1,6-bisphosphate + H2O <=> D-Fructose 6-phosphate + Orthophosphate (R00762, EC 3.1.3.11). Catalysed by fructose-1,6-bisphosphatase I: Pfl01_0352.
Step 7: D-Fructose 6-phosphate + D-Glyceraldehyde 3-phosphate <=> D-Erythrose 4-phosphate + D-Xylulose 5-phosphate (R01067, EC 2.2.1.1). Catalysed by transketolase: tkt' (Pfl01_2718), tkt (Pfl01_2719), tktA (Pfl01_5267).
Step 8: D-Erythrose 4-phosphate + Glycerone phosphate => Sedoheptulose 1,7-bisphosphate. Sedoheptulose 1,7-bisphosphate <=> Glycerone phosphate + D-Erythrose 4-phosphate (R01829, EC 4.1.2.13). Catalysed by fructose-bisphosphate aldolase, class II: fba, Pfl01_5259.
Step 9: From the product of step 7: D-Erythrose 4-phosphate + D-Fructose 6-phosphate => Sedoheptulose 7-phosphate + D-Glyceraldehyde 3-phosphate. Sedoheptulose 7-phosphate + D-Glyceraldehyde 3-phosphate <=> D-Erythrose 4-phosphate + D-Fructose 6-phosphate (R08575, EC 2.2.1.2). Catalysed by transaldolase: talB (Pfl01_3847).
Step 10: From the product of step 8: Sedoheptulose 1,7-bisphosphate => Sedoheptulose 7-phosphate. Reaction R01845. No gene is listed for this step.
Step 11: Sedoheptulose 7-phosphate + D-Glyceraldehyde 3-phosphate <=> D-Ribose 5-phosphate + D-Xylulose 5-phosphate (R01641, EC 2.2.1.1). Catalysed by transketolase: tkt', tkt, tktA.
Step 12: D-Ribose 5-phosphate <=> D-Ribulose 5-phosphate (R01056, EC 5.3.1.6). Catalysed by ribose 5-phosphate isomerase A: rpiA (Pfl01_5382).
Step 13: From the product of step 11: D-Xylulose 5-phosphate => D-Ribulose 5-phosphate. D-Ribulose 5-phosphate <=> D-Xylulose 5-phosphate (R01529, EC 5.1.3.1). Catalysed by ribulose-phosphate 3-epimerase: rpe (Pfl01_5120).
Step 14: D-Ribulose 5-phosphate => D-Ribulose 1,5-bisphosphate. Reaction R01523. No gene is listed for this step.

C4-dicarboxylic acid cycle, phosphoenolpyruvate carboxykinase type (module M00170, partly present):
Step 1: Phosphoenolpyruvate => Oxaloacetate. Orthophosphate + Oxaloacetate <=> H2O + Phosphoenolpyruvate + CO2 (R00345, EC 4.1.1.31). Catalysed by phosphoenolpyruvate carboxylase: Pfl01_1069.
Step 2: Oxaloacetate <=> L-Aspartate. Reaction R00355. No gene is listed for this step.
Step 3: L-Aspartate <=> Oxaloacetate. Reaction R00355. No gene is listed for this step.
Step 4: Oxaloacetate => Phosphoenolpyruvate. ATP + Oxaloacetate <=> ADP + Phosphoenolpyruvate + CO2 (R00341, EC 4.1.1.49). Catalysed by phosphoenolpyruvate carboxykinase (ATP): Pfl01_0268.

Further reactions:
(S)-Malate <=> Pyruvate + CO2. (S)-Malate + NADP+ <=> Pyruvate + CO2 + NADPH + H+ (R00216, EC 1.1.1.40). Catalysed by malate dehydrogenase (oxaloacetate-decarboxylating)(NADP+): Pfl01_0403.
